Phenylobacterium-zucineum (paromita98/RECONSTRUCTION-OF-GENOME-SCALE-METABOLIC-MODEL): TCA cycle VIII (Chlamydia)
Organism: Phenylobacterium zucineum
17 reactions and 9 genes.

1. (S)-malate:NAD+ oxidoreductase, EC 1.1.1.37
   NAD + L-Malate <=> H+ + NADH + Oxaloacetate  (cytosol)
   Genes: NC_011144_1_141459_142436

2. L-Aspartate:2-oxoglutarate aminotransferase, EC 2.6.1.1
   2-Oxoglutarate + L-Aspartate <=> L-Glutamate + Oxaloacetate  (cytosol)
   Genes: NC_011144_1_2597668_2598834

3. L-Phenylalanine:2-oxoglutarate aminotransferase, EC 2.6.1.1, 2.6.1.57, 2.6.1.27
   2-Oxoglutarate + L-Phenylalanine <=> L-Glutamate + Phenylpyruvate  (cytosol)
   Genes: NC_011144_1_1853966_1852809 or NC_011144_1_2597668_2598834

4. L-Tyrosine:2-oxoglutarate aminotransferase, EC 2.6.1.1
   2-Oxoglutarate + L-Tyrosine <=> L-Glutamate + p-hydroxyphenylpyruvate  (cytosol)
   Genes: NC_011144_1_1853966_1852809 or NC_011144_1_2597668_2598834

5. L-Cysteine:2-oxoglutarate aminotransferase, EC 2.6.1.1
   2-Oxoglutarate + L-Cysteine <=> L-Glutamate + Mercaptopyruvate  (cytosol)
   Genes: NC_011144_1_2597668_2598834

6. L-Cysteate:2-oxoglutarate aminotransferase, EC 2.6.1.1
   2-Oxoglutarate + L-Cysteate <=> L-Glutamate + 3-Sulfopyruvate  (cytosol)
   Genes: NC_011144_1_2597668_2598834

7. 3-Sulfino-L-alanine:2-oxoglutarate aminotransferase, EC 2.6.1.1
   2-Oxoglutarate + 3-Sulfinoalanine <=> L-Glutamate + 3-Sulfinopyruvate  (cytosol)
   Genes: NC_011144_1_2597668_2598834

8. L-erythro-4-Hydroxyglutamate:2-oxoglutarate aminotransferase, EC 2.6.1.1
   2-Oxoglutarate + (2S,4R)-2-amino-4-hydroxypentanedioate <=> L-Glutamate + (2R)-2-hydroxy-4-oxopentanedioate  (cytosol)
   Genes: NC_011144_1_2597668_2598834

9. (S)-malate hydro-lyase (fumarate-forming), EC 4.2.1.2
   L-Malate <=> H2O + Fumarate  (cytosol)
   Genes: NC_011143_1_83157_81904 or NC_011144_1_864980_863595

10. fumarate reductase, EC 1.3.5.1
   Fumarate + Menaquinol 8 => Succinate + Menaquinone 8  (cytosol)
   Genes: NC_011144_1_209080_210864 or NC_011144_1_210980_211666

11. Succinate:CoA ligase (ADP-forming), EC 6.2.1.5
   ATP + CoA + Succinate <=> ADP + Phosphate + Succinyl-CoA  (cytosol)
   Genes: NC_011144_1_146943_148133 and NC_011144_1_148147_149016

12. fumarate reductase complex (i.e. FRD, involved in anaerobic respiration, repressed in aerobic respiration), EC 1.3.5.1
   Succinate + Ubiquinone-8 => Fumarate + Ubiquinol-8  (cytosol)
   Genes: NC_011144_1_209080_210864 or NC_011144_1_210980_211666

13. fumarate reductase, EC 1.3.5.1
   Fumarate + 2-Demethylmenaquinol 8 => Succinate + 2-Demethylmenaquinone 8  (cytosol)
   Genes: NC_011144_1_209080_210864 or NC_011144_1_210980_211666

14. Succinic dehydrogenase, EC 1.3.5.1
   Succinate + Ubiquinone-6 => Fumarate + Ubiquinol-6  (cytosol)
   Genes: NC_011144_1_209080_210864 or NC_011144_1_210980_211666

15. succinate dehydrogenase (menaquinol 7:0 proton), EC 1.3.5.1
   Fumarate [cytosol] + mql7 [extracellular space] <=> Succinate [cytosol] + Menaquinone 7 [extracellular space]
   Genes: NC_011144_1_209080_210864 or NC_011144_1_210980_211666

16. succinate dehydrogenase (methylmenaquinol 7: 0proton), EC 1.3.5.1
   Fumarate [cytosol] + methymenaquinol 7 [extracellular space] => Succinate [cytosol] + methylmenaquinone 7 [extracellular space]
   Genes: NC_011144_1_209080_210864 or NC_011144_1_210980_211666

17. Itaconate:CoA ligase (ADP-forming), EC 6.2.1.5
   H+ + ATP + CoA + Itaconate <=> ADP + Phosphate + Itaconyl-CoA  (cytosol)
   Genes: NC_011144_1_146943_148133 and NC_011144_1_148147_149016